L-arginine biosynthesis I (via L-ornithine) in an organism or community that the file does not name
Subsystem of Model Exported from COBRA Toolbox (duartetorreserick/Genome-scale_metabolic_reconstruction), a genome-scale metabolic model of an organism or community that the file does not name. It holds 8 reactions and 15 genes.
The model file names no subsystems; reactions are grouped by the subsystem or pathway that their identifiers have in BiGG, VMH, KEGG or MetaCyc, so a group may be only a fragment of its pathway.

1. L-Citrulline:L-aspartate ligase (AMP-forming) (ARGSUCCINSYN-RXN), EC 6.3.4.5
   ATP + L-citrulline + L-aspartate -> H+ + AMP + diphosphate + L-arginino-succinate  (cytosol)
   Genes: G_PHVUL.003G209766 or G_PHVUL.003G209832

2. N-(L-Argininosuccinate) arginie-lyase (ARGSUCCINLYA-RXN), EC 4.3.2.1
   L-arginino-succinate -> fumarate + L-arginine  (cytosol)
   Genes: G_PHVUL.009G036600 or G_PHVUL.002G296600

3. Carbon-dioxide:L-glutamine amido-ligase (ADP-forming, (CARBPSYN-RXN), EC 6.3.5.5
   H2O + 2 ATP + hydrogencarbonate + L-glutamine -> 2 H+ + 2 ADP + phosphate + L-glutamate + carbamoyl phosphate  (cytosol)
   Genes: G_PHVUL.009G147600 or G_PHVUL.005G137400

4. N2-Acetyl-L-ornithine:2-oxoglutarate aminotransferase (ACETYLORNTRANSAM-RXN), EC 2.6.1.11
   L-glutamate + N-acetyl-L-glutamate 5-semialdehyde -> 2-oxoglutarate + N-acetyl-L-ornithine  (cytosol)
   Genes: G_PHVUL.006G002000

5. N2-Acetyl-L-ornithine amidohydrolase (ACETYLORNDEACET-RXN), EC 3.5.1.16
   H2O + N-acetyl-L-ornithine -> L-ornithine + acetate  (cytosol)
   Genes: G_PHVUL.002G007200

6. Acetyl-CoA:L-glutamate N-acetyltransferase (N-ACETYLTRANSFER-RXN), EC 2.3.1.1
   acetyl-CoA + L-glutamate -> H+ + coenzyme A + N-acetyl-L-glutamate  (cytosol)
   Genes: G_PHVUL.003G234400 or G_PHVUL.008G259100 or G_PHVUL.007G158000 or G_PHVUL.006G098000 or G_PHVUL.002G010200

7. ATP:N-acetyl-L-glutamate 5-phosphotransferase (ACETYLGLUTKIN-RXN), EC 2.7.2.8
   ATP + N-acetyl-L-glutamate -> ADP + N-acetylglutamyl-phosphate  (cytosol)
   Genes: G_PHVUL.009G099600

8. N-Acetyl-L-glutamate-5-semialdehyde:NADP+ 5-oxidoreductase (N-ACETYLGLUTPREDUCT-RXN), EC 1.2.1.38
   H+ + NADPH + N-acetylglutamyl-phosphate -> phosphate + NADP+ + N-acetyl-L-glutamate 5-semialdehyde  (cytosol)
   Genes: G_PHVUL.003G012000

Genes: G_PHVUL.002G007200, G_PHVUL.009G036600, G_PHVUL.002G296600, G_PHVUL.006G002000, G_PHVUL.003G209766, G_PHVUL.003G209832, G_PHVUL.003G234400, G_PHVUL.008G259100, G_PHVUL.007G158000, G_PHVUL.006G098000, G_PHVUL.002G010200, G_PHVUL.003G012000, G_PHVUL.009G147600, G_PHVUL.005G137400, G_PHVUL.009G099600